Transport, extracellular in Mycoplasma dispar ATCC 27140
Subsystem of EMBL GEMs Mycoplasma dispar ATCC 27140, a genome-scale metabolic model of Mycoplasma dispar ATCC 27140. It holds 28 reactions and 4 genes.
The model file names no subsystems; reactions are grouped by the subsystem or pathway that their identifiers have in BiGG, VMH, KEGG or MetaCyc, so a group may be only a fragment of its pathway.

reaction | equation | compartment | EC | gene rule | PMID
Acetaldehyde reversible transport | Acetaldehyde [extracellular space] ⇌ Acetaldehyde [cytosol] | several | - | none (spontaneous) | -
N-acetylneuraminate proton symport | N-Acetylneuraminate [extracellular space] + H+ [extracellular space] → N-Acetylneuraminate [cytosol] + H+ [cytosol] | several | - | - | -
ARGtiDF | L-Arginine [extracellular space] ⇌ L-Arginine [cytosol] | several | - | - | -
Butyrate transport via proton symport, reversible | Butyrate (n-C4:0) [extracellular space] + H+ [extracellular space] ⇌ Butyrate (n-C4:0) [cytosol] + H+ [cytosol] | several | - | - | -
Benzoate transport (diffusion) | Benzoate [extracellular space] ⇌ Benzoate [cytosol] | several | - | none (spontaneous) | -
CO2 transporter via diffusion | CO2 [extracellular space] ⇌ CO2 [cytosol] | several | - | none (spontaneous) | -
Ethanolamine transport via diffusion  extracellular | Ethanolamine [extracellular space] ⇌ Ethanolamine [cytosol] | several | - | - | -
Glyceraldehyde facilitated diffusion | D-Glyceraldehyde [extracellular space] ⇌ D-Glyceraldehyde [cytosol] | several | - | WP_044635587.1 | -
Glycolate transport via proton symport, reversible | Glycolate [extracellular space] + H+ [extracellular space] ⇌ Glycolate [cytosol] + H+ [cytosol] | several | - | - | -
Glycerol transport via channel | Glycerol [cytosol] ⇌ Glycerol [extracellular space] | several | - | WP_044635587.1 | -
H2O transport via diffusion | H2O [extracellular space] ⇌ H2O [cytosol] | several | - | none (spontaneous) | -
H2St | Hydrogen sulfide [extracellular space] ⇌ Hydrogen sulfide [cytosol] | several | - | none (spontaneous) | -
Potassium reversible transport  via proton symport | H+ [extracellular space] + Potassium [extracellular space] → H+ [cytosol] + Potassium [cytosol] | several | - | WP_044635616.1 and WP_044635802.1 | -
L lactate reversible transport via proton symport | H+ [extracellular space] + L-Lactate [extracellular space] ⇌ H+ [cytosol] + L-Lactate [cytosol] | several | - | - | -
LYStiDF | L-Lysine [extracellular space] ⇌ L-Lysine [cytosol] | several | - | - | -
Nicotinic acid transport | Nicotinate [extracellular space] → Nicotinate [cytosol] | several | - | - | -
Ammonia reversible transport | Ammonium [extracellular space] ⇌ Ammonium [cytosol] | several | - | none (spontaneous) | -
NMN permease | NMN [extracellular space] → NMN [cytosol] | several | - | - | -
O2 transport  diffusion | O2 [extracellular space] ⇌ O2 [cytosol] | several | - | none (spontaneous) | -
Phosphate reversible transport via symport | H+ [extracellular space] + Phosphate [extracellular space] ⇌ H+ [cytosol] + Phosphate [cytosol] | several | - | - | -
Pantothenate reversible transport via proton symport | H+ [extracellular space] + (R)-Pantothenate [extracellular space] ⇌ H+ [cytosol] + (R)-Pantothenate [cytosol] | several | - | - | -
Pantothenate sodium symporter | Sodium [extracellular space] + (R)-Pantothenate [extracellular space] ⇌ Sodium [cytosol] + (R)-Pantothenate [cytosol] | several | - | - | -
Na+/Proline-L symporter | Sodium [extracellular space] + L-Proline [extracellular space] → Sodium [cytosol] + L-Proline [cytosol] | several | - | - | -
Putrescine/ornithine antiporter | Ornithine [cytosol] + Putrescine [extracellular space] ⇌ Putrescine [cytosol] + Ornithine [extracellular space] | several | - | WP_044635412.1 | -
Succinate transport via proton symport | H+ [extracellular space] + Succinate [extracellular space] ⇌ H+ [cytosol] + Succinate [cytosol] | several | - | - | -
Thiamine transport in via proton symport | H+ [extracellular space] + Thiamin [extracellular space] → H+ [cytosol] + Thiamin [cytosol] | several | - | - | -
Urea transport via facilitate diffusion | Urea [extracellular space] ⇌ Urea [cytosol] | several | - | WP_044635587.1 | -
Xanthine reversible transport | Xanthine [extracellular space] ⇌ Xanthine [cytosol] | several | - | - | -

Genes: WP_044635587.1, WP_044635616.1, WP_044635802.1, WP_044635412.1